Naphthalene degradation in Lactiplantibacillus plantarum
Subsystem of Lactobacillus plantarum strain RI-123 (Tjmoutinho/Lactobacillus), a genome-scale metabolic model of Lactiplantibacillus plantarum. It holds 7 reactions and 6 genes.
The model file names no subsystems; reactions are grouped by the subsystem or pathway that their identifiers have in BiGG, VMH, KEGG or MetaCyc, so a group may be only a fragment of its pathway.

reaction | equation | compartment | EC | gene rule | PMID
rxn04723_c: rxn04723 | H2O + NAD + 3-Methylsalicylaldehyde ⇌ NADH + 2 H+ + 3-Methylsalicylate | cytosol | 1.2.1.- | 1590_._368_._peg_._2186 | -
rxn04736_c: (2-naphthyl)methanol:NAD+ oxidoreductase | NAD + (2-Naphthyl)methanol ⇌ NADH + H+ + 2-Naphthaldehyde | cytosol | 1.1.1.1 | 1590_._368_._peg_._1258 or 1590_._368_._peg_._2086 or 1590_._368_._peg_._376 or 1590_._368_._peg_._783 or 1590_._368_._peg_._958 | -
rxn04737_c: rxn04737 | H2O + NAD + 2-Naphthaldehyde ⇌ NADH + 2 H+ + 2-Naphthoic acid | cytosol | 1.2.1.- | 1590_._368_._peg_._2186 | -
rxn02107_c: salicylaldehyde:NAD+ oxidoreductase | H2O + NAD + Salicylaldehyde ⇌ NADH + 2 H+ + SALC | cytosol | 1.2.1.-, 1.2.1.65 | 1590_._368_._peg_._2186 | -
rxn04726_c: 1-hydroxymethylnaphthalene:NAD+ oxidoreductase | NAD + 1-Naphthalenemethanol ⇌ NADH + H+ + 1-Naphthaldehyde | cytosol | 1.1.1.1 | 1590_._368_._peg_._1258 or 1590_._368_._peg_._2086 or 1590_._368_._peg_._376 or 1590_._368_._peg_._783 or 1590_._368_._peg_._958 | -
rxn04727_c: rxn04727 | H2O + NAD + 1-Naphthaldehyde ⇌ NADH + 2 H+ + 1-Naphthoic acid | cytosol | 1.2.1.- | 1590_._368_._peg_._2186 | -
rxn04744_c: rxn04744 | H2O + NAD + 4-Hydroxymethylsalicylaldehyde ⇌ NADH + 2 H+ + 4-Hydroxymethylsalicylate | cytosol | 1.2.1.- | 1590_._368_._peg_._2186 | -

Genes: 1590_._368_._peg_._2186, 1590_._368_._peg_._1258, 1590_._368_._peg_._2086, 1590_._368_._peg_._376, 1590_._368_._peg_._783, 1590_._368_._peg_._958